AGORA2 Bacillus atrophaeus DJHJ8: genome-scale metabolic model of Bacillus atrophaeus DJHJ8 (version 2.01)
AGORA2 reconstructs the metabolism of human-associated microbes: drafts from KBase/ModelSEED refined with the DEMETER pipeline (Heinken et al. 2023, PMID 36658342).

The model has 1479 reactions, 1245 metabolites and 995 genes. Metabolites by compartment: cytosol 1094, extracellular space 151.

Subsystems (reactions, genes):
- Glycerophospholipid metabolism: 179, 33
- Transport, extracellular: 172, 173
- Exchange/demand reaction: 163, 118
- Fatty acid synthesis: 144, 21
- Cell wall biosynthesis: 71, 35
- Nucleotide interconversion: 56, 33
- Valine, leucine, and isoleucine metabolism: 42, 40
- Arginine and proline metabolism: 32, 34
- Glycolysis/gluconeogenesis: 32, 36
- Methionine and cysteine metabolism: 29, 25
- Pentose phosphate pathway: 26, 23
- Glycine, serine, alanine, and threonine metabolism: 23, 26
- Pyrimidine synthesis: 23, 17
- Reactions with no subsystem: 22, 37
- Folate metabolism: 21, 16
- Starch and sucrose metabolism: 20, 9
- Peptide metabolism: 18, 4
- Ubiquinone and other terpenoid-quinone biosynthesis: 18, 8
- Citric acid cycle: 17, 15
- Pyruvate metabolism: 16, 20
- Histidine metabolism: 16, 19
- NAD metabolism: 15, 13
- Terpenoid backbone biosynthesis: 14, 9
- Butanoate metabolism: 13, 19
- Pentose and glucuronate interconversions: 12, 11
- Aminosugar metabolism: 12, 16
- Purine synthesis: 12, 13
- Thiamine metabolism: 12, 15
- Purine catabolism: 11, 12
- Vitamin B12 metabolism: 11, 4
- Vitamin B2 metabolism: 11, 12
- Phenylalanine metabolism: 11, 13
- Glyoxylate and dicarboxylate metabolism: 11, 15
- Glutamate metabolism: 10, 14
- CoA synthesis: 10, 13
- Heme synthesis: 10, 12
- Pyrimidine catabolism: 10, 5
- Fructose and mannose metabolism: 10, 15
- Inositol phosphate metabolism: 9, 7
- Propanoate metabolism: 9, 15
- Tryptophan metabolism: 9, 9
- Alanine and aspartate metabolism: 9, 16
- Fatty acid oxidation: 8, 10
- Lysine metabolism: 7, 6
- Urea cycle: 7, 8
- Unassigned: 6, 5
- Biotin metabolism: 5, 7
- Plant polysaccharide degradation: 5, 4
- Cholesterol metabolism: 5, 5
- Galactose metabolism: 5, 8
- Vitamin B6 metabolism: 4, 5
- Glutathione metabolism: 4, 6
- Methane metabolism: 4, 4
- Beta-alanine metabolism: 4, 5
- Nucleotide salvage pathway: 4, 4
- Ascorbate and aldarate metabolism: 4, 3
- Sulfur metabolism: 4, 10
- Tetrahydrobiopterin metabolism: 3, 5
- Tyrosine metabolism: 3, 7
- ROS detoxification: 3, 11
- Aminobenzoate degradation: 2, 3
- Others: 2, 2
- Nucleotide sugar metabolism: 2, 3
- tRNA Charging: 2, 2
- Lipopolysaccharide biosynthesis: 2, 4
- Squalene and cholesterol synthesis: 2, 2
- Biosynthesis of siderophore group nonribosomal peptides: 2, 2
- Nitrogen metabolism: 2, 1
- Naphthalene degradation: 2, 3
- Benzoate degradation: 1, 1
- Carbon fixation pathways in prokaryotes: 1, 2
- Miscellaneous: 1, 2
- Oxidative phosphorylation: 1, 1
- Lipoate metabolism: 1, 1